A KEGG organism pathway
Organism: Pseudomonas asgharzadehiana (Prokaryotes > Bacteria > other Gammaproteobacteria > Pseudomonas)
Derived from the reference map by orthology, which does not show that the pathway is active here.

Reaction sequence 1
1. ADP => dADP. dADP + Thioredoxin disulfide + H2O <=> Thioredoxin + ADP (R02017, EC 1.17.4.1). Catalysed by ribonucleoside-diphosphate reductase alpha chain: KSS96_21875; ribonucleoside-diphosphate reductase beta chain: KSS96_13960, KSS96_22125.
2. dADP <=> dATP. ATP + dADP <=> ADP + dATP (R01137, EC 2.7.4.6). Catalysed by nucleoside-diphosphate kinase: ndk (KSS96_23515).
3. New starting compound: GDP => dGDP. dGDP + Thioredoxin disulfide + H2O <=> GDP + Thioredoxin (R02019, EC 1.17.4.1). Catalysed by ribonucleoside-diphosphate reductase alpha chain: KSS96_21875; ribonucleoside-diphosphate reductase beta chain: KSS96_13960, KSS96_22125.
4. dGDP <=> dGTP. ATP + dGDP <=> ADP + dGTP (R01857, EC 2.7.4.6). Catalysed by nucleoside-diphosphate kinase: ndk.
5. New starting compound: CDP => dCDP. dCDP + Thioredoxin disulfide + H2O <=> Thioredoxin + CDP (R02024, EC 1.17.4.1). Catalysed by ribonucleoside-diphosphate reductase alpha chain: KSS96_21875; ribonucleoside-diphosphate reductase beta chain: KSS96_13960, KSS96_22125.
6. dCDP <=> dCTP. ATP + dCDP <=> ADP + dCTP (R02326, EC 2.7.4.6). Catalysed by nucleoside-diphosphate kinase: ndk.
7. New starting compound: UDP <=> dUDP. dUDP + Thioredoxin disulfide + H2O <=> Thioredoxin + UDP (R02018, EC 1.17.4.1). Catalysed by ribonucleoside-diphosphate reductase alpha chain: KSS96_21875; ribonucleoside-diphosphate reductase beta chain: KSS96_13960, KSS96_22125.
8. dUDP <=> dUTP. ATP + dUDP <=> ADP + dUTP (R02331, EC 2.7.4.6). Catalysed by nucleoside-diphosphate kinase: ndk.

Reaction sequence 2
1. UDP <=> dUDP. Reaction R02018 (KSS96_21875, KSS96_13960, KSS96_22125), as in step 7 of reaction sequence 1.
2. dUDP <=> dUTP. Reaction R02331 (ndk), as in step 8 of reaction sequence 1.
3. dUTP => dUMP. dUTP + H2O <=> dUMP + Diphosphate (R02100, EC 3.6.1.23). Catalysed by dUTP diphosphatase: dut (KSS96_00115).
4. dUMP => dTMP. dUMP + 5,10-Methylenetetrahydrofolate <=> Dihydrofolate + dTMP (R02101, EC 2.1.1.45). Catalysed by thymidylate synthase: KSS96_27190.
5. dTMP => dTDP. ATP + dTMP <=> ADP + dTDP (R02094, EC 2.7.4.9). Catalysed by dTMP kinase: tmk (KSS96_21750).
6. dTDP <=> dTTP. ATP + dTDP <=> ADP + dTTP (R02093, EC 2.7.4.6). Catalysed by nucleoside-diphosphate kinase: ndk.

Reaction sequence 3
1. IMP => Xanthosine 5'-phosphate. IMP + NAD+ + H2O <=> Xanthosine 5'-phosphate + NADH + H+ (R01130, EC 1.1.1.205). Catalysed by IMP dehydrogenase: guaB (KSS96_23430).
2. Xanthosine 5'-phosphate => GMP. ATP + Xanthosine 5'-phosphate + Ammonia <=> AMP + Diphosphate + GMP (R01230, EC 6.3.5.2). Catalysed by GMP synthase (glutamine-hydrolysing): KSS96_15835, guaA (KSS96_23425). Alternatively: ATP + Xanthosine 5'-phosphate + L-Glutamine + H2O <=> AMP + Diphosphate + GMP + L-Glutamate (R01231, EC 6.3.5.2). Catalysed by GMP synthase (glutamine-hydrolysing): KSS96_15835, guaA.
3. GMP <=> GDP. ATP + GMP <=> ADP + GDP (R00332, EC 2.7.4.8). Catalysed by guanylate kinase: gmk (KSS96_00160).
4. GDP <=> GTP. ATP + GDP <=> ADP + GTP (R00330, EC 2.7.4.6). Catalysed by nucleoside-diphosphate kinase: ndk.

Reaction sequence 4
1. UMP <=> UDP. ATP + UMP <=> ADP + UDP (R00158, EC 2.7.4.22). Catalysed by uridylate kinase: pyrH (KSS96_07170).
2. UDP <=> UTP. ATP + UDP <=> ADP + UTP (R00156, EC 2.7.4.6). Catalysed by nucleoside-diphosphate kinase: ndk.
3. UTP => CTP. ATP + UTP + Ammonia <=> ADP + Orthophosphate + CTP (R00571, EC 6.3.4.2). Catalysed by CTP synthase: KSS96_07250. Alternatively: ATP + UTP + L-Glutamine + H2O <=> ADP + Orthophosphate + CTP + L-Glutamate (R00573, EC 6.3.4.2). Catalysed by CTP synthase: KSS96_07250.
4. CTP <=> CDP. ATP + CDP <=> ADP + CTP (R00570, EC 2.7.4.6). Catalysed by nucleoside-diphosphate kinase: ndk.

Reaction sequence 5 (genes listed for only part of it)
1. AMP => IMP. Reaction R00181. No gene is listed for this step.
2. IMP => Inosine. IMP + H2O <=> Inosine + Orthophosphate (R01126, EC 3.1.3.5, 3.1.3.-). Catalysed by 5'-nucleotidase: KSS96_09025; 5'/3'-nucleotidase: surE (KSS96_07300); GMP/IMP 5'-nucleotidase: yrfG (KSS96_02135).
3. From the substrate of step 1: AMP => Adenosine. AMP + H2O <=> Adenosine + Orthophosphate (R00183, EC 3.1.3.5). Catalysed by 5'-nucleotidase: KSS96_09025; 5'/3'-nucleotidase: surE.
4. Adenosine => Inosine. Adenosine + H2O <=> Inosine + Ammonia (R01560, EC 3.5.4.4). Catalysed by purine-nucleoside/S-methyl-5'-thioadenosine phosphorylase / adenosine deaminase: KSS96_04310, pgeF (KSS96_04710).
5. Inosine <=> Hypoxanthine. Inosine + Orthophosphate <=> Hypoxanthine + alpha-D-Ribose 1-phosphate (R01863, EC 2.4.2.1). Catalysed by purine-nucleoside/S-methyl-5'-thioadenosine phosphorylase / adenosine deaminase: KSS96_04310, pgeF; purine/pyrimidine-nucleoside phosphorylase: KSS96_20325.
6. Hypoxanthine => Xanthine. Hypoxanthine + NAD+ + H2O <=> Xanthine + NADH + H+ (R01768, EC 1.17.1.4). Catalysed by xanthine dehydrogenase YagR molybdenum-binding subunit: KSS96_24730; xanthine dehydrogenase YagS FAD-binding subunit: KSS96_24735; xanthine dehydrogenase small subunit: xdhA (KSS96_21240); xanthine dehydrogenase large subunit: xdhB (KSS96_21245); xanthine dehydrogenase YagT iron-sulfur-binding subunit: KSS96_24740.
7. Xanthine => Urate. Xanthine + NAD+ + H2O <=> Urate + NADH + H+ (R02103, EC 1.17.1.4). Catalysed by xanthine dehydrogenase YagR molybdenum-binding subunit: KSS96_24730; xanthine dehydrogenase YagS FAD-binding subunit: KSS96_24735; xanthine dehydrogenase small subunit: xdhA; xanthine dehydrogenase large subunit: xdhB; xanthine dehydrogenase YagT iron-sulfur-binding subunit: KSS96_24740.

Reaction sequence 6
1. IMP => N6-(1,2-Dicarboxyethyl)-AMP. GTP + IMP + L-Aspartate <=> GDP + Orthophosphate + N6-(1,2-Dicarboxyethyl)-AMP (R01135, EC 6.3.4.4). Catalysed by adenylosuccinate synthase: KSS96_03570.
2. N6-(1,2-Dicarboxyethyl)-AMP => AMP. N6-(1,2-Dicarboxyethyl)-AMP <=> Fumarate + AMP (R01083, EC 4.3.2.2). Catalysed by adenylosuccinate lyase: purB (KSS96_17780).
3. AMP <=> ADP. ATP + AMP <=> 2 ADP (R00127, EC 2.7.4.3). Catalysed by adenylate kinase: adk (KSS96_07010).
4. ADP <=> ATP. ATP + NDP <=> ADP + Nucleoside triphosphate (R00331, EC 2.7.4.6). Catalysed by nucleoside-diphosphate kinase: ndk.

Reaction sequence 7
1. GMP => Guanosine. GMP + H2O <=> Guanosine + Orthophosphate (R01227, EC 3.1.3.5, 3.1.3.-). Catalysed by 5'-nucleotidase: KSS96_09025; 5'/3'-nucleotidase: surE; GMP/IMP 5'-nucleotidase: yrfG.
2. Guanosine <=> Guanine. Guanosine + Orthophosphate <=> Guanine + alpha-D-Ribose 1-phosphate (R02147, EC 2.4.2.1). Catalysed by purine-nucleoside/S-methyl-5'-thioadenosine phosphorylase / adenosine deaminase: KSS96_04310, pgeF; purine/pyrimidine-nucleoside phosphorylase: KSS96_20325.
3. Guanine => Xanthine. Guanine + H2O <=> Xanthine + Ammonia (R01676, EC 3.5.4.3). Catalysed by guanine deaminase: guaD (KSS96_21255).
4. Xanthine => Urate. Reaction R02103 (KSS96_24730, KSS96_24735, xdhA, xdhB, KSS96_24740), as in step 7 of reaction sequence 5.

Further reactions
* AMP => Adenine. AMP + H2O <=> Adenine + D-Ribose 5-phosphate (R00182, EC 3.2.2.4). Catalysed by AMP nucleosidase: amn (KSS96_25140); pyrimidine/purine-5'-nucleotide nucleosidase: ppnN (KSS96_08610).
* Adenine <=> AMP. AMP + Diphosphate <=> Adenine + 5-Phospho-alpha-D-ribose 1-diphosphate (R00190, EC 2.4.2.7). Catalysed by adenine phosphoribosyltransferase: KSS96_21145.
* Adenine => Hypoxanthine. Adenine + H2O <=> Hypoxanthine + Ammonia (R01244, EC 3.5.4.2). Catalysed by adenine deaminase: KSS96_04130.
* Hypoxanthine => IMP. IMP + Diphosphate <=> Hypoxanthine + 5-Phospho-alpha-D-ribose 1-diphosphate (R01132, EC 2.4.2.8). Catalysed by hypoxanthine phosphoribosyltransferase: KSS96_05310.
* dGTP => Deoxyguanosine. dGTP + H2O <=> Deoxyguanosine + Triphosphate (R01856, EC 3.1.5.1). Catalysed by dGTPase: KSS96_09185.
* dGMP => Deoxyguanosine. dGMP + H2O <=> Deoxyguanosine + Orthophosphate (R01968, EC 3.1.3.5). Catalysed by 5'-nucleotidase: KSS96_09025; 5'/3'-nucleotidase: surE.
* Guanine => GMP. GMP + Diphosphate <=> Guanine + 5-Phospho-alpha-D-ribose 1-diphosphate (R01229, EC 2.4.2.22, 2.4.2.8). Catalysed by hypoxanthine phosphoribosyltransferase: KSS96_05310; xanthine phosphoribosyltransferase: KSS96_00010.
* dGMP <=> dGDP. ATP + dGMP <=> ADP + dGDP (R02090, EC 2.7.4.8). Catalysed by guanylate kinase: gmk.
* CMP => Cytosine. CMP + H2O <=> Cytosine + D-Ribose 5-phosphate (R00510, EC 3.2.2.10). Catalysed by pyrimidine/purine-5'-nucleotide nucleosidase: ppnN.
* Cytosine => Uracil. Cytosine + H2O <=> Uracil + Ammonia (R00974, EC 3.5.4.1). Catalysed by cytosine/creatinine deaminase: codA (KSS96_10270).
* Uracil => UMP. UMP + Diphosphate <=> Uracil + 5-Phospho-alpha-D-ribose 1-diphosphate (R00966, EC 2.4.2.9). Catalysed by uracil phosphoribosyltransferase: upp (KSS96_05305); pyrimidine operon attenuation protein / uracil phosphoribosyltransferase: pyrR (KSS96_26925).
* UMP => Uridine. UMP + H2O <=> Uridine + Orthophosphate (R00963, EC 3.1.3.5). Catalysed by 5'-nucleotidase: KSS96_09025; 5'/3'-nucleotidase: surE.
* UMP => Uracil. UMP + H2O <=> Uracil + D-Ribose 5-phosphate (R12955, EC 3.2.2.10). Catalysed by pyrimidine/purine-5'-nucleotide nucleosidase: ppnN.
* Uridine <=> Uracil. Uridine + Orthophosphate <=> Uracil + alpha-D-Ribose 1-phosphate (R01876, EC 2.4.2.2). Catalysed by purine/pyrimidine-nucleoside phosphorylase: KSS96_20325.
* CMP => Cytidine. CMP + H2O <=> Cytidine + Orthophosphate (R00511, EC 3.1.3.5). Catalysed by 5'-nucleotidase: KSS96_09025; 5'/3'-nucleotidase: surE.
* CMP <=> CDP. ATP + CMP <=> ADP + CDP (R00512, EC 2.7.4.25). Catalysed by CMP/dCMP kinase: cmk (KSS96_08750).
* Cytidine <=> Cytosine. Cytidine + Orthophosphate <=> Cytosine + alpha-D-Ribose 1-phosphate (R02296, EC 2.4.2.2). Catalysed by purine/pyrimidine-nucleoside phosphorylase: KSS96_20325.
* dUMP => dUDP. ATP + dUMP <=> ADP + dUDP (R02098, EC 2.7.4.9). Catalysed by dTMP kinase: tmk.
* dUMP => Deoxyuridine. dUMP + H2O <=> Deoxyuridine + Orthophosphate (R02102, EC 3.1.3.5). Catalysed by 5'-nucleotidase: KSS96_09025; 5'/3'-nucleotidase: surE.
* dCMP => Deoxycytidine. dCMP + H2O <=> Deoxycytidine + Orthophosphate (R01664, EC 3.1.3.5). Catalysed by 5'-nucleotidase: KSS96_09025; 5'/3'-nucleotidase: surE.
* dCMP <=> dCDP. ATP + dCMP <=> ADP + dCDP (R01665, EC 2.7.4.25). Catalysed by CMP/dCMP kinase: cmk.
* dCTP => dUTP. dCTP + H2O <=> dUTP + Ammonia (R02325, EC 3.5.4.13). Catalysed by dCTP deaminase: dcd (KSS96_07330), KSS96_17495.
* dTMP => Thymidine. dTMP + H2O <=> Thymidine + Orthophosphate (R01569, EC 3.1.3.5). Catalysed by 5'-nucleotidase: KSS96_09025; 5'/3'-nucleotidase: surE.
* dTMP => Thymine. dTMP + H2O <=> Thymine + 2-Deoxy-D-ribose 1-phosphate (R12956, EC 3.2.2.10). Catalysed by pyrimidine/purine-5'-nucleotide nucleosidase: ppnN.
* Thymidine <=> Thymine. Thymidine + Orthophosphate <=> Thymine + 2-Deoxy-D-ribose 1-phosphate (R01570, EC 2.4.2.2). Catalysed by purine/pyrimidine-nucleoside phosphorylase: KSS96_20325.
* dTTP => dTMP. dTTP + H2O <=> dTMP + Diphosphate (R11323, EC 3.6.1.9, 3.6.1.-). Catalysed by nucleoside triphosphate diphosphatase: mazG (KSS96_20835); nucleoside triphosphate pyrophosphatase: KSS96_05140.
* Adenosine <=> Adenine. Adenosine + Orthophosphate <=> Adenine + alpha-D-Ribose 1-phosphate (R01561, EC 2.4.2.1). Catalysed by purine-nucleoside/S-methyl-5'-thioadenosine phosphorylase / adenosine deaminase: KSS96_04310, pgeF; purine/pyrimidine-nucleoside phosphorylase: KSS96_20325.
* Xanthine => Xanthosine 5'-phosphate. Xanthosine 5'-phosphate + Diphosphate <=> Xanthine + 5-Phospho-alpha-D-ribose 1-diphosphate (R02142, EC 2.4.2.22, 2.4.2.8). Catalysed by hypoxanthine phosphoribosyltransferase: KSS96_05310; xanthine phosphoribosyltransferase: KSS96_00010.
* Xanthosine 5'-phosphate => Xanthosine. Xanthosine 5'-phosphate + H2O <=> Xanthosine + Orthophosphate (R02719, EC 3.1.3.5). Catalysed by 5'-nucleotidase: KSS96_09025; 5'/3'-nucleotidase: surE.
* Xanthosine <=> Xanthine. Xanthosine + Orthophosphate <=> Xanthine + alpha-D-Ribose 1-phosphate (R02297, EC 2.4.2.1). Catalysed by purine/pyrimidine-nucleoside phosphorylase: KSS96_20325.
* ATP => AMP. ATP + H2O <=> AMP + Diphosphate (R00087, EC 3.6.1.9). Catalysed by nucleoside triphosphate diphosphatase: mazG.
* ATP => dATP. ATP + Formate <=> dATP + CO2 + H2O (R11634, EC 1.1.98.6). Catalysed by ribonucleoside-triphosphate reductase (formate): KSS96_16720.
* GTP => GMP. GTP + H2O <=> GMP + Diphosphate (R00426, EC 3.6.1.9). Catalysed by nucleoside triphosphate diphosphatase: mazG.
* GTP => dGTP. GTP + Formate <=> dGTP + CO2 + H2O (R11633, EC 1.1.98.6). Catalysed by ribonucleoside-triphosphate reductase (formate): KSS96_16720.
* UTP => UMP. UTP + H2O <=> UMP + Diphosphate (R00662, EC 3.6.1.9, 3.6.1.-). Catalysed by nucleoside triphosphate diphosphatase: mazG; nucleoside triphosphate pyrophosphatase: KSS96_05140; UTP pyrophosphatase: KSS96_26620.
* UTP => dUTP. UTP + Formate <=> dUTP + CO2 + H2O (R11635, EC 1.1.98.6). Catalysed by ribonucleoside-triphosphate reductase (formate): KSS96_16720.
* CTP => CMP. CTP + H2O <=> CMP + Diphosphate (R00515, EC 3.6.1.9, 3.6.1.-). Catalysed by nucleoside triphosphate diphosphatase: mazG; nucleoside triphosphate pyrophosphatase: KSS96_05140.
* CTP => dCTP. CTP + Formate <=> dCTP + CO2 + H2O (R11636, EC 1.1.98.6). Catalysed by ribonucleoside-triphosphate reductase (formate): KSS96_16720.
* XTP => Xanthosine 5'-phosphate. XTP + H2O <=> Xanthosine 5'-phosphate + Diphosphate (R02720, EC 3.6.1.66). Catalysed by XTP/dITP diphosphohydrolase: rdgB (KSS96_26985).
* dIDP <=> dITP. ATP + dIDP <=> ADP + dITP (R03530, EC 2.7.4.6). Catalysed by nucleoside-diphosphate kinase: ndk.
* dITP => 2'-Deoxyinosine 5'-phosphate. dITP + H2O <=> 2'-Deoxyinosine 5'-phosphate + Diphosphate (R03531, EC 3.6.1.66). Catalysed by XTP/dITP diphosphohydrolase: rdgB.
* 2'-Deoxyinosine 5'-phosphate => Deoxyinosine. 2'-Deoxyinosine 5'-phosphate + H2O <=> Deoxyinosine + Orthophosphate (R12958, EC 3.1.3.5). Catalysed by 5'-nucleotidase: KSS96_09025; 5'/3'-nucleotidase: surE.
* IDP <=> ITP. ATP + IDP <=> ADP + ITP (R00722, EC 2.7.4.6). Catalysed by nucleoside-diphosphate kinase: ndk.
* dAMP <=> dADP. ATP + dAMP <=> ADP + dADP (R01547, EC 2.7.4.3). Catalysed by adenylate kinase: adk.
* dAMP => Deoxyadenosine. dAMP + H2O <=> Deoxyadenosine + Orthophosphate (R02088, EC 3.1.3.5). Catalysed by 5'-nucleotidase: KSS96_09025; 5'/3'-nucleotidase: surE.

This pathway is Nucleotide metabolism - Pseudomonas asgharzadehiana.
KEGG pathway pasg01232
Class: Pathway map

Modules complete in this genome
* Adenine ribonucleotide biosynthesis, IMP => ADP,ATP (M00049)
* Guanine ribonucleotide biosynthesis, IMP => GDP,GTP (M00050)
* Pyrimidine ribonucleotide biosynthesis, UMP => UDP/UTP,CDP/CTP (M00052)
* Deoxyribonucleotide biosynthesis, ADP/GDP/CDP/UDP => dATP/dGTP/dCTP/dUTP (M00053)
* Pyrimidine deoxyribonucleotide biosynthesis, UDP => dTTP (M00938)
* Guanine ribonucleotide degradation, GMP => Urate (M00959)
* Adenine ribonucleotide degradation, AMP => Urate (M00958)
